Cell cycle - Caulobacter - Bradyrhizobium japonicum USDA 6
KEGG pathway bju04112
Organism: Bradyrhizobium japonicum USDA 6 (Prokaryotes > Bacteria > Alphaproteobacteria > Bradyrhizobium)
Projected from a reference pathway through KEGG orthologs, so not all of it need apply to this organism.
Only part of this genome's gene assignments is listed here.
Class: Cellular Processes > Cell growth and death

Cell cycle progression of Caulobacter crescentus is implemented by an elaborate transcriptional regulatory network. During the life cycle, Caulobacter divides asymmetrically producing two distinct cell types with specialized development programs. The sessile stalked cell immediately initiates a new round of division cycle, whereas the motile swarmer cell remains in the G1 phase for a defined interval before differentiating into the stalked cell and entering into the S phase. The division process is centered around three master regulator proteins, DnaA, GcrA, and CtrA. DnaA and GcrA together drive the synthesis of proteins needed to complete DNA replication. CtrA controls the transcription of a diverse group of genes, which are required for essential morphological, metabolic, and cell cycle events.

Interactions and regulation (reference wiring, genes placed by orthology):
  Key: -> activation, -| inhibition, => induced expression, =| repressed expression, --- binding, -+- dissociation, ..> indirect effect, -/- lost interaction, ... state change.
  BJ6T_08360 [dnaA] => BJ6T_11270 [gcrA]
  BJ6T_11270 [gcrA] => BJ6T_76500 [ctrA]; BJ6T_61500 [pleC]/BJ6T_66250 [pleC]
  BJ6T_61500 [pleC]/BJ6T_66250 [pleC] -> BJ6T_45810 [pleD] (phosphorylation)
  BJ6T_61500 [pleC]/BJ6T_66250 [pleC] -| BJ6T_45800 [divK] (dephosphorylation)
  BJ6T_61500 [pleC]/BJ6T_66250 [pleC] --- BJ6T_66930 [divJ]
  BJ6T_45800 [divK] -| BJ6T_38980 [cckA]
  BJ6T_66930 [divJ] -> BJ6T_45800 [divK]; BJ6T_45810 [pleD] (phosphorylation)
  BJ6T_76500 [ctrA] => BJ6T_45800 [divK]; BJ6T_28290 [ftsQ]; ftsZ; ftsA; ftsW; murG; BJ6T_84040 [flp]; BJ6T_45810 [pleD]; BJ6T_54710 [dgcB]

Genes:
  BJ6T_08360: chromosomal replication initiator protein [K02313]
  BJ6T_45810: two-component response regulator [K02488; EC 2.7.7.65]
  murG (BJ6T_28250): UDP-N-acetylglucosamine--N-acetylmuramyl-(pentapeptide) pyrophosphoryl-undecaprenol N-acetylglucosamine transferase [K02563; EC 2.4.1.227]
  BJ6T_84040: pilus assembly protein pilin subunit [K02651]
  ftsZ (BJ6T_01820): cell division protein FtsZ [K03531]
  ftsZ (BJ6T_28310): cell division protein FtsZ [K03531]
  ftsW (BJ6T_28240): cell division protein [K03588; EC 2.4.99.28]
  BJ6T_28290: cell division protein [K03589]
  ftsA (BJ6T_28300): cell division protein FtsA [K03590]
  BJ6T_11880: hypothetical protein [K06985]
  BJ6T_61500: two-component sensor histidine kinase [K07716; EC 2.7.13.3]
  BJ6T_66250: two-component sensor histidine kinase [K07716; EC 2.7.13.3]
  BJ6T_66930: two-component sensor histidine kinase [K11357; EC 2.7.13.3]
  BJ6T_45800: two-component response regulator [K11443]
  BJ6T_11270: hypothetical protein [K13583]
  BJ6T_76500: two-component response regulator [K13584]
  BJ6T_38980: two-component hybrid sensor and regulator [K13587; EC 2.7.13.3]
  BJ6T_14920: two-component response regulator [K13589]
  BJ6T_16500: two-component response regulator [K13589]
  BJ6T_76730: hypothetical protein [K13589]
  BJ6T_54710: hypothetical protein [K13590; EC 2.7.7.65]
  BJ6T_18120: cyclic-di-GMP phosphodiesterase, flagellum assembly factor TipF [K13593]
